Path2Models BMID000000142261: Purine metabolism
Organism: Chlamydia psittaci MN
42 reactions and 30 genes.
The model assigns no subsystems; reactions are grouped by the KEGG pathway of their KEGG reaction, so a group may be only a fragment of its pathway. Arrows are two-way because the pipeline did not curate directions.

- pyruvate + ATP ⇌ H(+) + ADP + phosphoenolpyruvate in the intracellular. ATP:pyruvate 2-O-phosphotransferase (EC 2.7.1.40), encoded by B599_0725 or B599_0137. KEGG R00200.
- H(+) + pyruvate + GTP ⇌ H(+) + GDP(2-) + phosphoenolpyruvate in the intracellular. GTP:pyruvate 2-O-phosphotransferase (EC 2.7.1.40), encoded by B599_0725 or B599_0137. KEGG R00430.
- thioredoxin + GDP(2-) ⇌ thioredoxin disulfide + H2O + dGDP in the intracellular. 2'-Deoxyguanosine 5'-diphosphate:oxidized-thioredoxin 2'-oxidoreductase (EC 1.17.4.1), encoded by B599_0831 or B599_0832. KEGG R02019.
- dGDP + ADP ⇌ ATP + dGMP(2-) in the intracellular. ATP:dGMP phosphotransferase (EC 2.7.4.12, 2.7.4.8), encoded by B599_0702. KEGG R02090.
- H2O + dGMP(2-) ⇌ 2'-deoxyguanosine + phosphate in the intracellular. 2'-Deoxyguanosine 5'-monophosphate phosphohydrolase (EC 3.1.3.2, 3.1.3.31, 3.1.3.5, 3.1.3.6, 3.6.1.11), encoded by B599_0562. KEGG R01968.
- H(+) + dGMP(2-) + ADP ⇌ ATP + 2'-deoxyguanosine in the intracellular. ATP:deoxyguanosine 5'-phosphotransferase (EC 2.7.1.113, 2.7.1.74), encoded by B599_0562. KEGG R01967.
- H2O + dGTP(3-) ⇌ H(+) + diphosphate(3-) + dGMP(2-) in the intracellular. 2'-Deoxyguanosine 5'-triphosphate diphosphohydrolase (EC 3.5.4.25, 3.6.1.-, 3.6.1.19, 3.6.1.23, 3.6.1.55, 3.6.1.56), encoded by B599_1051. KEGG R01855.
- ATP + A 3'-phosphopolynucleotide ⇌ diphosphate(3-) + A 3'-phosphopolynucleotide in the intracellular. ATP:polynucleotide adenylyltransferase (EC 2.7.7.19, 2.7.7.48, 2.7.7.6), encoded by B599_0129 or B599_0740 or B599_0741. KEGG R00435.
- A 3'-phosphopolynucleotide + phosphate ⇌ A 3'-phosphopolynucleotide + ADP in the intracellular. polyribonucleotide:phosphate adenylyltransferase (EC 2.7.7.8), encoded by B599_0816. KEGG R00437.
- A 3'-phosphopolynucleotide + phosphate ⇌ GDP(2-) + A 3'-phosphopolynucleotide in the intracellular. polyribonucleotide:phosphate guanylyltransferase (EC 2.7.7.8), encoded by B599_0816. KEGG R00439.
- A 3'-phosphopolynucleotide + GTP ⇌ diphosphate(3-) + A 3'-phosphopolynucleotide in the intracellular. GTP:RNA guanylyltransferase (DNA-directed) (EC 2.7.7.48, 2.7.7.6), encoded by B599_0129 or B599_0740 or B599_0741. KEGG R00441.
- diphosphate(3-) + DNA ⇌ dATP + DNA in the intracellular. Deoxyadenosine 5'-triphosphate:DNA deoxynucleotidyltransferase (DNA-directed) (EC 2.7.7.7), encoded by B599_0087 or B599_0099 or B599_0145 or B599_0363 or B599_0417 or B599_0447 or B599_0484 or B599_0549. KEGG R00375.
- ATP + dADP ⇌ dATP + ADP in the intracellular. ATP:dADP phosphotransferase (EC 2.7.4.6), encoded by B599_0137 or B599_0725. KEGG R01137.
- pyruvate + dATP ⇌ H(+) + dADP + phosphoenolpyruvate in the intracellular. dATP:pyruvate 2-O-phosphotransferase (EC 2.7.1.40), encoded by B599_0725 or B599_0137. KEGG R01138.
- thioredoxin + ADP ⇌ thioredoxin disulfide + H2O + dADP in the intracellular. 2'-Deoxyadenosine 5'-diphosphate:oxidized-thioredoxin 2'-oxidoreductase (EC 1.17.4.1), encoded by B599_0831 or B599_0832. KEGG R02017.
- dADP + ADP ⇌ ATP + dAMP in the intracellular. ATP:dAMP phosphotransferase (EC 2.7.4.11, 2.7.4.3), encoded by B599_0579. KEGG R01547.
- H2O + dAMP ⇌ 2'-deoxyadenosine + phosphate in the intracellular. 2'-Deoxyadenosine 5'-monophosphate phosphohydrolase (EC 3.1.3.5), encoded by B599_0562. KEGG R02088.
- H(+) + dAMP + ADP ⇌ ATP + 2'-deoxyadenosine in the intracellular. ATP:deoxyadenosine 5'-phosphotransferase (EC 2.7.1.74, 2.7.1.76), encoded by B599_0562. KEGG R02089.
- pyruvate + dGTP(3-) ⇌ H(+) + dGDP + phosphoenolpyruvate in the intracellular. dGTP:pyruvate 2-O-phosphotransferase (EC 2.7.1.40), encoded by B599_0725 or B599_0137. KEGG R01858.
- H(+) + ATP + dGDP ⇌ dGTP(3-) + ADP in the intracellular. ATP:dGDP phosphotransferase (EC 2.7.4.6), encoded by B599_0137 or B599_0725. KEGG R01857.
- diphosphate(3-) + DNA ⇌ dGTP(3-) + DNA in the intracellular. Deoxyguanosine 5'-triphosphate:DNA deoxynucleotidyltransferase (DNA-directed) (EC 2.7.7.7), encoded by B599_0087 or B599_0099 or B599_0145 or B599_0363 or B599_0417 or B599_0447 or B599_0484 or B599_0549. KEGG R00376.
- 2 H(+) + diphosphate(3-) + GMP(3-) + AMP ⇌ NH4(+) + 5'-xanthylate(2-) + ATP in the intracellular. Xanthosine-5'-phosphate:ammonia ligase (AMP-forming) (EC 6.3.4.1, 6.3.5.2), encoded by B599_0616. KEGG R01230.
- H(+) + NADH(2-) + 5'-xanthylate(2-) ⇌ IMP(2-) + H2O + NAD(+) in the intracellular. IMP:NAD+ oxidoreductase (EC 1.1.1.205), encoded by B599_0617. KEGG R01130.
- inosine + phosphate ⇌ IMP(2-) + H2O in the intracellular. Inosine 5'-monophosphate phosphohydrolase (EC 3.1.3.1, 3.1.3.31, 3.1.3.5), encoded by B599_0562. KEGG R01126.
- H2O + ITP(3-) ⇌ H(+) + diphosphate(3-) + IMP(2-) in the intracellular. Inosine 5'-triphosphate pyrophosphohydrolase (EC 3.6.1.-, 3.6.1.19, 3.6.1.8), encoded by B599_1051. KEGG R00720.
- H2O + 5'-xanthylate(2-) + ATP + L-glutamine zwitterion ⇌ 2 H(+) + diphosphate(3-) + GMP(3-) + AMP + L-glutamate in the intracellular. Xanthosine-5'-phosphate:L-glutamine amido-ligase (AMP-forming) (EC 6.3.4.1, 6.3.5.2), encoded by B599_0616. KEGG R01231.
- guanosine + phosphate ⇌ GMP(3-) + H2O in the intracellular. Guanosine 5'-monophosphate phosphohydrolase (EC 3.1.3.1, 3.1.3.2, 3.1.3.25, 3.1.3.31, 3.1.3.5, 3.1.3.6, 3.6.1.11), encoded by B599_0562. KEGG R01227.
- H(+) + GMP(3-) + ATP ⇌ GDP(2-) + ADP in the intracellular. ATP:GMP phosphotransferase (EC 2.7.4.8), encoded by B599_0702. KEGG R00332.
- H(+) + GTP + ADP ⇌ ATP + GDP(2-) in the intracellular. ATP:GDP phosphotransferase (EC 2.7.4.6, 2.7.4.8), encoded by B599_0137 or B599_0725. KEGG R00330.
- H2O + GTP ⇌ H(+) + diphosphate(3-) + GMP(3-) in the intracellular. GTP diphosphohydrolase (diphosphate-forming) (EC 3.5.4.25, 3.6.1.19, 3.6.1.55, 3.6.1.8, 3.6.1.9), encoded by B599_1051. KEGG R00426.
- H(+) + diphosphate(3-) + 5'-xanthylate(2-) ⇌ XTP(3-) + H2O in the intracellular. XTP pyrophosphohydrolase (EC 3.6.1.-, 3.6.1.19), encoded by B599_1051. KEGG R02720.
- dITP + H2O ⇌ H(+) + diphosphate(3-) + dIMP in the intracellular. 2'-Deoxyinosine-5'-triphosphate pyrophosphohydrolase (EC 3.6.1.-, 3.6.1.19), encoded by B599_1051. KEGG R03531.
- H2O + 5'-xanthylate(2-) ⇌ xanthosine + phosphate in the intracellular. Xanthosine 5'-phosphate phosphohydrolase (EC 3.1.3.5), encoded by B599_0562. KEGG R02719.
- ATP + ADP ⇌ ATP + ADP in the intracellular. ATP:ADP phosphatransferase (EC 2.4.2.12, 2.7.4.6, 3.6.4.10), encoded by B599_0137 or B599_0725. KEGG R00124.
- AMP + ATP ⇌ 2 ADP in the intracellular. ATP:AMP phosphotransferase (EC 2.7.4.3), encoded by B599_0579. KEGG R00127.
- adenine + D-ribose 5-phosphate ⇌ AMP + H2O in the intracellular. AMP phosphoribohydrolase (EC 3.2.2.4), encoded by B599_0929. KEGG R00182.
- H(+) + ATP + IDP ⇌ ITP(3-) + ADP in the intracellular. ATP:IDP phosphotransferase (EC 2.7.4.6), encoded by B599_0137. KEGG R00722.
- dIDP + ATP ⇌ dITP + ADP in the intracellular. ATP:dIDP phosphotransferase (EC 2.7.4.6), encoded by B599_0137. KEGG R03530.
- H2O + ATP ⇌ H(+) + ADP + phosphate in the intracellular. ATP phosphohydrolase (EC 3.6.3.6), encoded by B599_0730 or B599_0731 or B599_0732 or B599_0733 or B599_0734 or B599_0736. KEGG R00086.
- H(+) + 3'-phosphoadenosine-5'-phosphosulfate + ADP ⇌ adenosine 5'-phosphosulfate + ATP in the intracellular. ATP:adenylylsulfate 3'-phosphotransferase (EC 2.7.1.25), encoded by B599_0900. KEGG R00509.
- H(+) + AMP + ADP ⇌ adenosine + ATP in the intracellular. ATP:adenosine 5'-phosphotransferase (EC 2.7.1.20, 2.7.1.74), encoded by B599_0562. KEGG R00185.
- adenosine + phosphate ⇌ AMP + H2O in the intracellular. Adenosine 5'-monophosphate phosphohydrolase (EC 3.1.3.1, 3.1.3.2, 3.1.3.31, 3.1.3.5, 3.1.3.6, 3.6.1.11, 3.6.1.5, 3.6.1.9), encoded by B599_0562. KEGG R00183.